Glutathione metabolism in Streptococcus pneumoniae GA11304
Subsystem of AGORA2 Streptococcus pneumoniae GA11304, a genome-scale metabolic model of Streptococcus pneumoniae GA11304, version 2.01. It holds 5 reactions and 3 genes.

1. Alanyl Aminopeptidase (Cys-Gly) (AMPTASECG), EC 3.4.11.1, 3.4.11.2, 3.4.11.23, 3.4.13.-, 3.4.13.18
   L-cysteinylglycine + H2O -> L-cysteine + Glycine  (cytosol)
   Genes: SPAR22_RS10675 or SPAR22_RS04600

2. Gamma-Glutamylcysteine Synthetase (GLUCYS), EC 6.3.2.2
   ATP + L-cysteine + L-glutamate -> ADP + gamma-L-Glutamyl-L-cysteine + H+ + phosphate  (cytosol)

3. Glutathione Synthetase (GTHS), EC 6.3.2.3
   ATP + gamma-L-Glutamyl-L-cysteine + Glycine -> ADP + Reduced glutathione + H+ + phosphate  (cytosol)

4. glutathione disulfide reductase (GTHRD), EC 1.8.1.7
   2 Reduced glutathione + NADP+ <-> Oxidized glutathione + H+ + NADPH  (cytosol)
   Genes: SPAR22_RS09305

5. Gamma-glutamyltransferase (GGTA), EC 2.3.2.2
   L-cysteinylglycine + L-glutamate -> Reduced glutathione + H2O  (cytosol)

Genes: SPAR22_RS10675, SPAR22_RS04600, SPAR22_RS09305